# Valine, leucine and isoleucine biosynthesis - Klebsiella pneumoniae subsp. pneumoniae 1084 (serotype K1)
KEGG pathway kpp00290
Organism: Klebsiella pneumoniae subsp. pneumoniae 1084 (serotype K1) (Prokaryotes > Bacteria > Enterobacteria > Klebsiella)
Derived from the reference map by orthology, which does not show that the pathway is active here.
Class: Metabolism > Amino acid metabolism

[Valine/isoleucine biosynthesis, pyruvate => valine / 2-oxobutanoate => isoleucine (module M00019, complete in this genome)]
Step 1: Pyruvate => (S)-2-Acetolactate. (S)-2-Acetolactate + CO2 <=> 2 Pyruvate (R00226, EC 2.2.1.6). Catalysed by acetolactate synthase I/II/III large subunit: A79E_2191, A79E_4922, A79E_1011, A79E_0033, A79E_4219; acetolactate synthase I/III small subunit: A79E_0034, A79E_4218; acetolactate synthase II small subunit: A79E_4921.
Step 2: (S)-2-Acetolactate <=> 3-Hydroxy-3-methyl-2-oxobutanoic acid (R05071, EC 1.1.1.86). Catalysed by ketol-acid reductoisomerase: A79E_4916.
Step 3: 3-Hydroxy-3-methyl-2-oxobutanoic acid <=> (R)-2,3-Dihydroxy-3-methylbutanoate. (R)-2,3-Dihydroxy-3-methylbutanoate + NADP+ <=> 3-Hydroxy-3-methyl-2-oxobutanoic acid + NADPH + H+ (R04440, EC 1.1.1.86). Catalysed by ketol-acid reductoisomerase: A79E_4916.
Alternative to steps 2-3: (S)-2-Acetolactate => (R)-2,3-Dihydroxy-3-methylbutanoate. (R)-2,3-Dihydroxy-3-methylbutanoate + NADP+ <=> (S)-2-Acetolactate + NADPH + H+ (R04439, EC 1.1.1.86). Catalysed by ketol-acid reductoisomerase: A79E_4916.
Step 4: (R)-2,3-Dihydroxy-3-methylbutanoate => 3-Methyl-2-oxobutanoic acid. (R)-2,3-Dihydroxy-3-methylbutanoate <=> 3-Methyl-2-oxobutanoic acid + H2O (R04441, EC 4.2.1.9). Catalysed by dihydroxy-acid dehydratase: A79E_4919.
Step 5: 3-Methyl-2-oxobutanoic acid => L-Valine. L-Valine + 2-Oxoglutarate <=> 3-Methyl-2-oxobutanoic acid + L-Glutamate (R01214, EC 2.6.1.42). Catalysed by branched-chain amino acid aminotransferase: A79E_4920.
Step 6: New starting compound: 2-Oxobutanoate => (S)-2-Aceto-2-hydroxybutanoate. Pyruvate + 2-Oxobutanoate <=> (S)-2-Aceto-2-hydroxybutanoate + CO2 (R08648, EC 2.2.1.6). Catalysed by acetolactate synthase I/II/III large subunit: A79E_2191, A79E_4922, A79E_1011, A79E_0033, A79E_4219; acetolactate synthase I/III small subunit: A79E_0034, A79E_4218; acetolactate synthase II small subunit: A79E_4921.
Step 7: (S)-2-Aceto-2-hydroxybutanoate <=> (R)-3-Hydroxy-3-methyl-2-oxopentanoate (R05069, EC 1.1.1.86). Catalysed by ketol-acid reductoisomerase: A79E_4916.
Step 8: (R)-3-Hydroxy-3-methyl-2-oxopentanoate <=> (R)-2,3-Dihydroxy-3-methylpentanoate. (R)-2,3-Dihydroxy-3-methylpentanoate + NADP+ <=> (R)-3-Hydroxy-3-methyl-2-oxopentanoate + NADPH + H+ (R05068, EC 1.1.1.86). Catalysed by ketol-acid reductoisomerase: A79E_4916.
Step 9: (R)-2,3-Dihydroxy-3-methylpentanoate => (S)-3-Methyl-2-oxopentanoic acid. (R)-2,3-Dihydroxy-3-methylpentanoate <=> (S)-3-Methyl-2-oxopentanoic acid + H2O (R05070, EC 4.2.1.9). Catalysed by dihydroxy-acid dehydratase: A79E_4919.
Step 10: (S)-3-Methyl-2-oxopentanoic acid => L-Isoleucine. L-Isoleucine + 2-Oxoglutarate <=> (S)-3-Methyl-2-oxopentanoic acid + L-Glutamate (R02199, EC 2.6.1.42). Catalysed by branched-chain amino acid aminotransferase: A79E_4920.

[Leucine biosynthesis, 2-oxoisovalerate => 2-oxoisocaproate (module M00432, complete in this genome)]
Step 1: 3-Methyl-2-oxobutanoic acid + Acetyl-CoA => alpha-Isopropylmalate. alpha-Isopropylmalate + CoA <=> Acetyl-CoA + 3-Methyl-2-oxobutanoic acid + H2O (R01213, EC 2.3.3.13). Catalysed by 2-isopropylmalate synthase: A79E_1081, A79E_4221.
Step 2: alpha-Isopropylmalate <=> (2R,3S)-3-Isopropylmalate. alpha-Isopropylmalate <=> 2-Isopropylmaleate + H2O (R03968, EC 4.2.1.33). Catalysed by 3-isopropylmalate/(R)-2-methylmalate dehydratase large subunit: A79E_4223; 3-isopropylmalate/(R)-2-methylmalate dehydratase small subunit: A79E_4224. Then: (2R,3S)-3-Isopropylmalate <=> 2-Isopropylmaleate + H2O (R04001, EC 4.2.1.33). Catalysed by 3-isopropylmalate/(R)-2-methylmalate dehydratase large subunit: A79E_4223; 3-isopropylmalate/(R)-2-methylmalate dehydratase small subunit: A79E_4224.
Step 3: (2R,3S)-3-Isopropylmalate => 4-Methyl-2-oxopentanoate. (2R,3S)-3-Isopropylmalate + NAD+ <=> (2S)-2-Isopropyl-3-oxosuccinate + NADH + H+ (R04426, EC 1.1.1.85). Catalysed by 3-isopropylmalate dehydrogenase: A79E_4222. Then: 4-Methyl-2-oxopentanoate + CO2 <=> (2S)-2-Isopropyl-3-oxosuccinate (R01652). Non-enzymatic.

[Isoleucine biosynthesis, pyruvate => 2-oxobutanoate (module M00535, partly present)]
Step 1: Pyruvate => (R)-2-Methylmalate. Reaction R07399. No gene is listed for this step.
Step 2: (R)-2-Methylmalate => 2-Methylmaleate. (R)-2-Methylmalate <=> 2-Methylmaleate + H2O (R03896, EC 4.2.1.35). Catalysed by 3-isopropylmalate/(R)-2-methylmalate dehydratase large subunit: A79E_4223; 3-isopropylmalate/(R)-2-methylmalate dehydratase small subunit: A79E_4224.
Step 3: 2-Methylmaleate => D-erythro-3-Methylmalate. 2-Methylmaleate + H2O <=> D-erythro-3-Methylmalate (R03898, EC 4.2.1.35). Catalysed by 3-isopropylmalate/(R)-2-methylmalate dehydratase large subunit: A79E_4223; 3-isopropylmalate/(R)-2-methylmalate dehydratase small subunit: A79E_4224.
Step 4: D-erythro-3-Methylmalate => 2-Oxobutanoate. 2-Oxobutanoate + CO2 + NADH + H+ <=> D-erythro-3-Methylmalate + NAD+ (R00994, EC 1.1.1.85). Catalysed by 3-isopropylmalate dehydrogenase: A79E_4222.

[Further reactions]
L-Threonine => 2-Oxobutanoate. L-Threonine <=> 2-Oxobutanoate + Ammonia (R00996, EC 4.3.1.19). Catalysed by threonine dehydratase: A79E_4918, A79E_1943.
3-Methyl-2-oxobutanoic acid <=> L-Valine. L-Valine + Pyruvate <=> 3-Methyl-2-oxobutanoic acid + L-Alanine (R01215, EC 2.6.1.66). Catalysed by valine--pyruvate aminotransferase: A79E_0178; alanine-synthesizing transaminase: A79E_1421.
L-Leucine <=> 4-Methyl-2-oxopentanoate. L-Leucine + 2-Oxoglutarate <=> 4-Methyl-2-oxopentanoate + L-Glutamate (R01090, EC 2.6.1.42). Catalysed by branched-chain amino acid aminotransferase: A79E_4920.

[Modules complete in this genome]
Valine/isoleucine biosynthesis, pyruvate => valine / 2-oxobutanoate => isoleucine (M00019)
Isoleucine biosynthesis, threonine => 2-oxobutanoate => isoleucine (M00570)
Leucine biosynthesis, 2-oxoisovalerate => 2-oxoisocaproate (M00432)
